AGORA2 Streptococcus agalactiae CCUG 28551, a genome-scale metabolic model of Streptococcus agalactiae CCUG 28551: subsystems with one or two reactions

Benzoate degradation
1. 4-oxalocrotonate tautomerase, EC 5.3.2.6
   2-Hydroxymuconate <-> 4-Oxalocrotonate  (cytosol)
   Genes: SAG0054_RS121060
2. 4-carboxymuconolactone decarboxylase, EC 4.1.1.44
   2-Carboxy-2,5-dihydro-5-oxofuran-2-acetate + proton -> 5-Oxo-4,5-dihydrofuran-2-acetate + Carbon dioxide  (cytosol)
   Genes: QOR44_RS02390 or SAG0054_RS114495

Zeatin biosynthesis
1. 2-Isopentenyl-diphosphate:ATP delta2-isopentenyltransferase
   ATP + Dimethylallyl diphosphate + proton <-> Isopentenyladenosine-5-triphosphate + Diphosphate  (cytosol)
   Genes: SAG0054_RS121250 or WP_000690155.1
2. 2-Isopentenyl-diphosphate:ADP delta2-isopentenyltransferase
   ADP + Dimethylallyl diphosphate + proton <-> Isopnetenyladenosine-5-diphosphate + Diphosphate  (cytosol)
   Genes: WP_000690155.1 or SAG0054_RS121250

Toluene degradation
1. (3S)-3-Hydroxyacyl-CoA:NAD+ oxidoreductase
   (Hydroxymethylphenyl)succinyl-CoA + Nicotinamide adenine dinucleotide <-> Benzoylsuccinyl-CoA + proton + Nicotinamide adenine dinucleotide - reduced  (cytosol)
   Genes: SAG0054_RS113890
2. 4-Carboxymethyl-4-methylbut-2-en-1,4-olide methylmutase
   4-Methylmuconolactone <-> 3-Methylmuconolactone  (cytosol)
   Genes: WP_001182532.1

Carbon fixation pathways in prokaryotes
1. 3-Hydroxypropionyl-CoA hydro-lyase
   3-hydroxypropanoyl-CoA(4-) <-> Water + acryloyl-CoA(4-)  (cytosol)
   Genes: WP_000667365.1

Aminobenzoate degradation
1. 4-Nitrophenyl phosphate phosphohydrolase, EC 3.1.3.1, 3.1.3.2, 3.1.3.41
   4-nitrophenyl phosphate(2-) + Water -> proton + hydrogenphosphate + 4-Hydroxynitrobenzene, p-Nitrophenol  (cytosol)
   Genes: QOR44_RS06790
2. Mandelonitrile benzaldehyde-lyase
   Benzaldehyde cyanohydrin <-> Benzaldehyde + hydrogen cyanide  (cytosol)
   Genes: WP_000934329.1

Plant polysaccharide degradation
1. UDP-apiose:apigenin 7-O-beta-D-glucoside 2-O-beta-D-apiofuranosyltransferase
   Apigenin 7-O-beta-D-glucoside + UDP-apiose <-> Apigenin 7-O-[beta-D-apiosyl-(1->2)-beta-D-glucoside] + proton + UDP  (cytosol)
   Genes: SAG0054_RS117970
2. Digalacturonate hydrolase
   Digalacturonate + Water <-> 2 D-Galacturonate  (cytosol)
   Genes: SAG0054_RS114295

N-glycan degradation
1. CMP-N-acetylneuraminate:alpha-N-acetylneuraminyl-2,3-beta-D-galactoside alpha-2,8-N-acetylneuraminyltransferase
   CMP-N-acetyl-beta-neuraminate(2-) + alpha-N-acetylneuraminosyl-(2->3)-beta-D-galactosyl-(1->4)-beta-D-glucosylceramide(1-) <-> CMP + GD3 + proton  (cytosol)
   Genes: SAG0054_RS116495
2. CMP-N-acetylneuraminate:alpha-N-acetylneuraminyl-2,3-beta-D-galactoside alpha-2,8-N-acetylneuraminyltransferase
   alpha-N-Acetylneuraminyl-2,3-beta-D-galactosyl-R + CMP-N-acetyl-beta-neuraminate(2-) <-> alpha-N-Acetylneuraminyl-2,8-alpha-N-acetylneuraminyl-2,3-beta-D- galactosyl-R + CMP + proton  (cytosol)
   Genes: SAG0054_RS116495

Biotin metabolism
1. biotin-carboxyl-carrier-protein:carbon-dioxide ligase (ADP-forming)
   Holocarboxylase (biotin covalent bound to Lys residue of apoC) + ATP + Bicarbonate -> ADP + Carboxybiotin-carboxyl-carrier protein + proton + hydrogenphosphate  (cytosol)
   Genes: SAG0054_RS116905 and SAG0054_RS116915 and SAG0054_RS112645 and unknown gene
2. Biotin synthase, EC 2.8.1.6
   S-Adenosyl-L-methionine + Dethiobiotin + Sulfur -> Biotin + 5-Deoxyadenosine + proton + L-methionine  (cytosol)
   Genes: 1105254.3.1892.peg

Atrazine degradation
1. biuret amidohydrolase
   Biuret + Water <-> Allophanate + Ammonium  (cytosol)
   Genes: SAG0054_RS120595 or SAG0054_RS114430 or def or WP_000594936.1
2. Biuret amidohydrolase
   Biuret + Water + proton <-> Carbon dioxide + Ammonium + Urea  (cytosol)
   Genes: WP_000594936.1 or def or SAG0054_RS114430 or SAG0054_RS120595

C5-branched dibasic acid metabolism
1. (3S)-citryl-CoA oxaloacetate-lyase (acetyl-CoA-forming)
   (3S)-Citryl-CoA <-> Acetyl-CoA + proton + Oxaloacetate  (cytosol)
   Genes: WP_000134317.1 or SAG0054_RS112390
2. methyloxaloacetate carboxy-lyase (2-oxobutanoate-forming)
   2-Oxobutanoate + Carbon dioxide <-> proton + Methyloxaloacetate  (cytosol)
   Genes: SAG0054_RS120550 or WP_000348826.1

Steroid metabolism
1. 3alpha,7alpha,24-trihydroxy-5beta-cholestanoyl-CoA oxidoreductase (NAD)
   25(S)-trihydroxycoprostanoyl-CoA + Nicotinamide adenine dinucleotide <-> 3a,7a-Dihydroxy-5b-24-oxocholestanoyl-CoA + proton + Nicotinamide adenine dinucleotide - reduced  (cytosol)
   Genes: SAG0054_RS113890

tRNA Charging
1. glutamyl-tRNA reductase, EC 1.2.1.70
   L-Glutamyl-tRNA(Glu) + proton + Nicotinamide adenine dinucleotide phosphate - reduced -> L-Glutamate 1-semialdehyde + Nicotinamide adenine dinucleotide phosphate + tRNA (Glu)  (cytosol)
2. Glutamyl-tRNA synthetase, EC 6.1.1.17
   ATP + L-glutamate + tRNA (Glu) -> AMP + L-Glutamyl-tRNA(Glu) + Diphosphate  (cytosol)
   Genes: SAG0054_RS119855

Sphingolipid metabolism
1. Sphingomyelin Phosphodiesterase, EC 3.1.4.12
   Water + sphingomyelin betaine -> choline phosphate(1-) + N-acylsphingosine + proton  (cytosol)
   Genes: SAG0054_RS115485 or WP_000033918.1

Bile acid synthesis
1. Propanoyl Coenzyme A C-Acyltransferase cytosolic
   3a,7a-Dihydroxy-5b-24-oxocholestanoyl-CoA + Coenzyme A -> chenodeoxycholoyl coenzyme a + Propanoyl-CoA  (cytosol)
   Genes: WP_000136506.1
2. Alcohol Dehydrogenase Bile Acid Biosynthesis
   Nicotinamide adenine dinucleotide + 5beta-cholestane-3alpha,7alpha,26-triol <-> proton + Nicotinamide adenine dinucleotide - reduced + 3alpha,7alpha-dihydroxy-5beta-cholestan-26-al  (cytosol)
   Genes: SAG0054_RS114510 or SAG0054_RS118875 or SAG0054_RS118870 or QOR44_RS07990

Biosynthesis of siderophore group nonribosomal peptides
1. isochorismatase, EC 3.3.2.1
   Water + Isochorismate -> 2,3-Dihydro-2,3-dihydroxybenzoate + Pyruvate  (cytosol)
   Genes: SAG0054_RS113955 or WP_000128173.1 or WP_000158740.1

Lipopolysaccharide biosynthesis
1. 3-deoxy-manno-octulosonate cytidylyltransferase, EC 2.7.7.38
   CTP + 3-Deoxy-D-manno-2-octulosonate -> CMP-3-deoxy-D-manno-octulosonate + Diphosphate  (cytosol)
   Genes: WP_000664688.1 or SAG0054_RS114340
2. dTDP-4-dehydrorhamnose reductase, reversible, EC 1.1.1.133
   dTDP-4-dehydro-6-deoxy-L-mannose(2-) + proton + Nicotinamide adenine dinucleotide phosphate - reduced <-> dTDP-L-rhamnose + Nicotinamide adenine dinucleotide phosphate  (cytosol)
   Genes: SAG0054_RS111955 or SAG0054_RS111955

Histone phosphorylation
1. [Protein]-L-serine epimerase
   Protein serine <-> [Protein]-D-serine  (cytosol)
   Genes: SAG0054_RS114915 or racE
2. ATP:protein-L-histidine N(pi)-phosphotransferase
   ATP + Protein histidine -> ADP + proton + Protein N-pros-phosphohistidine  (cytosol)
   Genes: SAG0054_RS115755 or WP_000047534.1

Limonene and pinene degradation
1. cis-2-Methyl-5-isopropylhexa-2,5-dienal dehydrogenase
   cis-2-Methyl-5-isopropylhexa-2,5-dienal + Water + Nicotinamide adenine dinucleotide <-> cis-2-Methyl-5-isopropylhexa-2,5-dienoic acid + 2 proton + Nicotinamide adenine dinucleotide - reduced  (cytosol)
   Genes: WP_017645114.1 or SAG0054_RS113740
2. trans-2-Methyl-5-isopropylhexa-2,5-dienal dehydrogenase
   Water + Nicotinamide adenine dinucleotide + trans-2-Methyl-5-isopropylhexa-2,5-dienal <-> 2 proton + Nicotinamide adenine dinucleotide - reduced + trans-2-Methyl-5-isopropylhexa-2,5-dienoic acid  (cytosol)
   Genes: SAG0054_RS113740 or WP_017645114.1

Primary amine metabolism
1. N-Methyl-2-oxoglutaramate methylamidohydrolase
   Water + N-Methyl-2-oxoglutaramate <-> 2-Oxoglutarate + methylammonium  (cytosol)
   Genes: WP_000824603.1 or WP_000273343.1 or WP_000392202.1 or WP_000231326.1

Citric acid cycle
1. ITP oxaloacetate carboxy lyase adding ITP phosphoenolpyruvate forming, irreversible
   ITP(3-) + Oxaloacetate -> Carbon dioxide + IDP(3-) + Phosphoenolpyruvate  (cytosol)
   Genes: SAG0054_RS120995 or WP_000595814.1

Unassigned
1. Oxaloacetate Decarboxylase, EC 1.1.1.38, 1.1.1.40, 4.1.1.-, 4.1.1.3
   proton + Oxaloacetate -> Carbon dioxide + Pyruvate  (cytosol)
   Genes: SAG0054_RS120550 or WP_000348826.1
2. ATP:(R)-Glycerate 3-Phosphotransferase Ec:2.7.1.31
   ATP + D-glycerate -> 3-Phospho-D-glycerate + ADP + proton  (cytosol)
   Genes: SAG0054_RS116095 or SAG0054_RS113645 or SAG0054_RS0111205 or WP_000869908.1

Oxidative phosphorylation
1. Inorganic Diphosphatase, EC 3.6.1.1
   Water + Diphosphate -> proton + 2 hydrogenphosphate  (cytosol)
   Genes: SAG0054_RS115665 or QOR44_RS06870

Lipoate metabolism
1. RE1944, EC 2.3.1.65
   ATP + Lipoate <-> lipoyl-AMP(1-) + Diphosphate  (cytosol)
   Genes: SAG0054_RS120955 or SAG0054_RS112895

Selenoamino acid metabolism
1. Se-Adenosylselenohomocysteine Hydrolase, EC 3.3.1.1
   Water + Se-Adenosylselenohomocysteine -> Adenosine + Selenohomocysteine  (cytosol)
   Genes: WP_000128173.1 or SAG0054_RS113955 or WP_000158740.1
2. Selenate Adenylyltransferase, EC 2.7.7.4
   ATP + proton + selenate -> Adenylylselenate + Diphosphate  (cytosol)
   Genes: WP_000802358.1

ROS detoxification
1. Superoxide Dismutase, EC 1.15.1.1
   2 proton + 2 superoxide -> Hydrogen peroxide + O2  (cytosol)
   Genes: SAG0054_RS116070

Taurine and hypotaurine metabolism
1. Hypotaurine:NAD+ Oxidoreductase
   Water + Hypotaurine + Nicotinamide adenine dinucleotide <-> proton + Nicotinamide adenine dinucleotide - reduced + Taurine  (cytosol)
   Genes: WP_000043877.1
2. L-arginine:taurine amidinotransferase
   L-arginine + Taurine <-> Ornithine + Taurocyamine  (cytosol)
   Genes: SAG0054_RS120105 or SAG0054_RS111815 or SAG0054_RS118320 or fsa

Others
1. triphosphoribosyl-dephospho-CoA synthase
   ATP + Dephospho-CoA + proton <-> Adenine + 2-(5-triphosphoribosyl)-3-dephospho-CoA  (cytosol)
   Genes: upp or SAG0054_RS116765 or SAG0054_RS114845 or QOR44_RS02145
2. Peptide-methionine thioredoxin-disulfide S-oxidoreductase
   Water + Peptide-L-methionine + Oxidized thioredoxin <-> Peptide-L-methionine (R)-S-oxide + Reduced thioredoxin  (cytosol)
   Genes: SAG0054_RS112995

CoA catabolism
1. ATP:Pantothenate 4-Phosphotransferase, EC 2.7.1.33
   N-[(R)-pantothenoyl]-L-cysteinate + ATP <-> N-((R)-4-Phosphopantothenoyl)-L-cysteine + ADP + proton  (cytosol)
   Genes: SAG0054_RS113080